Other in Saccharomyces cerevisiae S288C
Subsystem of iMM904TKs (JBEI/jqmm), a genome-scale metabolic model of Saccharomyces cerevisiae S288C. It holds 10 reactions and 11 genes.

reaction | equation | compartment | EC | gene rule | PMID
ADP-ribose 2,3-cyclic phosphodiesterase | 2',3'-Cyclic AMP + H+ + H2O → Adenosine 2'-phosphate | cytoplasm | - | CPD1 [YGR247W] | -
2-deoxyglucose-6-phosphatase | 2-Deoxy-D-glucose 6-phosphate + H2O → 2-Deoxy-D-glucose + Phosphate | cytoplasm | 3.1.3.68 | DOG1 [YHR044C] or DOG2 [YHR043C] | -
trans-aconitate 3-methyltransferase | trans-Aconitate + S-Adenosyl-L-methionine → E-3-carboxyl-2-pentenedioate 5-methyl ester + S-Adenosyl-L-homocysteine | cytoplasm | - | TMT1 [YER175C] | -
HCO3 equilibration reaction | CO2 + H2O ⇌ H+ + Bicarbonate | cytoplasm | 4.2.1.1 | - | -
HCO3 equilibration reaction | CO2 + H2O ⇌ H+ + Bicarbonate | mitochondrion | 4.2.1.1 | - | -
HCO3 equilibrium reaction, nuclear | CO2 + H2O ⇌ H+ + Bicarbonate | nucleus | 4.2.1.1 | - | -
hydrogen peroxide reductase (thioredoxin) | Hydrogen peroxide + Reduced thioredoxin → 2 H2O + Oxidized thioredoxin | cytoplasm | 1.11.1.15, 1.11.1.16 | (TRX1 [YLR043C] and TSA2 [YDR453C]) or (TRX2 [YGR209C] and TSA2 [YDR453C]) | -
hydrogen peroxide reductase (thioredoxin), mitochondrial | Hydrogen peroxide + Reduced thioredoxin ⇌ 2 H2O + Oxidized thioredoxin | mitochondrion | 1.11.1.15, 1.11.1.16 | PRX1 [YBL064C] and TRX3 [YCR083W] | -
Thioredoxin, nuclear, irreversible | Hydrogen peroxide + Reduced thioredoxin → 2 H2O + Oxidized thioredoxin | nucleus | 1.11.1.15, 1.11.1.16 | (DOT5 [YIL010W] and TRX1 [YLR043C]) or (DOT5 [YIL010W] and TRX2 [YGR209C]) | -
hydrogen peroxide reductase (thioredoxin), peroxisomal | Hydrogen peroxide + Reduced thioredoxin ⇌ 2 H2O + Oxidized thioredoxin | peroxisome | 1.11.1.15, 1.11.1.16 | (AHP1 [YLR109W] and TRX1 [YLR043C]) or (AHP1 [YLR109W] and TRX2 [YGR209C]) | -

Genes: CPD1, DOG1, DOG2, TMT1, TRX1, TSA2, TRX2, PRX1, TRX3, DOT5, AHP1